# 2-Oxocarboxylic acid metabolism - Pseudarthrobacter quantipunctorum
KEGG pathway pqa01210
Organism: Pseudarthrobacter quantipunctorum (Prokaryotes > Bacteria > Actinomycetota > Pseudarthrobacter)
Projected from a reference pathway through KEGG orthologs, so not all of it need apply to this organism.
Only part of this genome's gene assignments is listed here.
Class: Pathway map

2-Oxocarboxylic acids, also called 2-oxo acids and alpha-keto acids, are the most elementary set of metabolites that includes pyruvate (2-oxopropanoate), 2-oxobutanoate, oxaloacetate (2-oxosuccinate) and 2-oxoglutarate. This diagram illustrates the architecture of chain extension and modification reaction modules for 2-oxocarboxylic acids. The chain extension module RM001 is a tricarboxylic pathway where acetyl-CoA derived carbon is used to extend the chain length by one. The chain modification modules RM002 (including RM032) and RM033, together with a reductive amination step (RC00006 or RC00036), generate basic and branched-chain amino acids, respectively. The modification module RM030 is used in the biosynthesis of glucosinolates, a class of plant secondary metabolites, for conversion to oxime followed by addition of thio-glucose moiety. Furthermore, the chain extension from 2-oxoadipate to 2-oxosuberate is followed by coenzyme B biosynthesis in methonogenic archaea.

Valine/isoleucine biosynthesis, pyruvate => valine / 2-oxobutanoate => isoleucine (module M00019, complete in this genome):
Step 1: Pyruvate => (S)-2-Acetolactate. (S)-2-Acetolactate + CO2 <=> 2 Pyruvate (R00226, EC 2.2.1.6). Catalysed by acetolactate synthase I/II/III large subunit: WHH00_07070, WHH00_15400; acetolactate synthase I/III small subunit: ilvN (WHH00_07075).
Step 2: (S)-2-Acetolactate <=> 3-Hydroxy-3-methyl-2-oxobutanoic acid (R05071, EC 1.1.1.86). Catalysed by ketol-acid reductoisomerase: ilvC (WHH00_07080).
Step 3: 3-Hydroxy-3-methyl-2-oxobutanoic acid => (R)-2,3-Dihydroxy-3-methylbutanoate. (R)-2,3-Dihydroxy-3-methylbutanoate + NADP+ <=> 3-Hydroxy-3-methyl-2-oxobutanoic acid + NADPH + H+ (R04440, EC 1.1.1.86). Catalysed by ketol-acid reductoisomerase: ilvC.
  Alternative to steps 2-3: (S)-2-Acetolactate => (R)-2,3-Dihydroxy-3-methylbutanoate. (R)-2,3-Dihydroxy-3-methylbutanoate + NADP+ <=> (S)-2-Acetolactate + NADPH + H+ (R04439, EC 1.1.1.86). Catalysed by ketol-acid reductoisomerase: ilvC.
Step 4: (R)-2,3-Dihydroxy-3-methylbutanoate => 3-Methyl-2-oxobutanoic acid. (R)-2,3-Dihydroxy-3-methylbutanoate <=> 3-Methyl-2-oxobutanoic acid + H2O (R04441, EC 4.2.1.9). Catalysed by dihydroxy-acid dehydratase: ilvD (WHH00_07065).
Step 5: 3-Methyl-2-oxobutanoic acid <=> L-Valine. Reaction R01214.
Step 6: New starting compound: 2-Oxobutanoate => (S)-2-Aceto-2-hydroxybutanoate. Pyruvate + 2-Oxobutanoate <=> (S)-2-Aceto-2-hydroxybutanoate + CO2 (R08648, EC 2.2.1.6). Catalysed by acetolactate synthase I/II/III large subunit: WHH00_07070, WHH00_15400; acetolactate synthase I/III small subunit: ilvN.
Step 7: (S)-2-Aceto-2-hydroxybutanoate <=> (R)-3-Hydroxy-3-methyl-2-oxopentanoate (R05069, EC 1.1.1.86). Catalysed by ketol-acid reductoisomerase: ilvC.
Step 8: (R)-3-Hydroxy-3-methyl-2-oxopentanoate => (R)-2,3-Dihydroxy-3-methylpentanoate. (R)-2,3-Dihydroxy-3-methylpentanoate + NADP+ <=> (R)-3-Hydroxy-3-methyl-2-oxopentanoate + NADPH + H+ (R05068, EC 1.1.1.86). Catalysed by ketol-acid reductoisomerase: ilvC.
Step 9: (R)-2,3-Dihydroxy-3-methylpentanoate => (S)-3-Methyl-2-oxopentanoic acid. (R)-2,3-Dihydroxy-3-methylpentanoate <=> (S)-3-Methyl-2-oxopentanoic acid + H2O (R05070, EC 4.2.1.9). Catalysed by dihydroxy-acid dehydratase: ilvD.
Step 10: (S)-3-Methyl-2-oxopentanoic acid <=> L-Isoleucine. Reaction R02199.

Citrate cycle, first carbon oxidation, oxaloacetate => 2-oxoglutarate (module M00010, complete in this genome):
Step 1: Oxaloacetate + Acetyl-CoA => Citrate. Citrate + CoA <=> Acetyl-CoA + H2O + Oxaloacetate (R00351, EC 2.3.3.1). Catalysed by citrate synthase: WHH00_05755.
Step 2: Citrate => Isocitrate. Citrate <=> cis-Aconitate + H2O (R01325, EC 4.2.1.3). Catalysed by aconitate hydratase A / 2-methylisocitrate dehydratase: WHH00_10770. Then: Isocitrate <=> cis-Aconitate + H2O (R01900, EC 4.2.1.3). Catalysed by aconitate hydratase A / 2-methylisocitrate dehydratase: WHH00_10770. Alternatively: Citrate <=> Isocitrate (R01324, EC 4.2.1.3). Catalysed by aconitate hydratase A / 2-methylisocitrate dehydratase: WHH00_10770.
Step 3: Isocitrate => 2-Oxoglutarate. Reaction R01899 then R00268 or R00267 or R00709.

Leucine biosynthesis, 2-oxoisovalerate => 2-oxoisocaproate (module M00432, complete in this genome):
Step 1: 3-Methyl-2-oxobutanoic acid + Acetyl-CoA => alpha-Isopropylmalate. alpha-Isopropylmalate + CoA <=> Acetyl-CoA + 3-Methyl-2-oxobutanoic acid + H2O (R01213, EC 2.3.3.13). Catalysed by 2-isopropylmalate synthase: leuA (WHH00_08945).
Step 2: alpha-Isopropylmalate => (2R,3S)-3-Isopropylmalate. alpha-Isopropylmalate <=> 2-Isopropylmaleate + H2O (R03968, EC 4.2.1.33). Catalysed by 3-isopropylmalate/(R)-2-methylmalate dehydratase large subunit: leuC (WHH00_07180); 3-isopropylmalate/(R)-2-methylmalate dehydratase small subunit: leuD (WHH00_07185). Then: (2R,3S)-3-Isopropylmalate <=> 2-Isopropylmaleate + H2O (R04001, EC 4.2.1.33). Catalysed by 3-isopropylmalate/(R)-2-methylmalate dehydratase large subunit: leuC; 3-isopropylmalate/(R)-2-methylmalate dehydratase small subunit: leuD.
Step 3: (2R,3S)-3-Isopropylmalate => 4-Methyl-2-oxopentanoate. (2R,3S)-3-Isopropylmalate + NAD+ <=> (2S)-2-Isopropyl-3-oxosuccinate + NADH + H+ (R04426, EC 1.1.1.85). Catalysed by 3-isopropylmalate dehydrogenase: WHH00_07115. Then: 4-Methyl-2-oxopentanoate + CO2 <=> (2S)-2-Isopropyl-3-oxosuccinate (R01652). Non-enzymatic.

Isoleucine biosynthesis, pyruvate => 2-oxobutanoate (module M00535, partly present):
Step 1: Pyruvate => (R)-2-Methylmalate. Reaction R07399.
Step 2: (R)-2-Methylmalate => 2-Methylmaleate. (R)-2-Methylmalate <=> 2-Methylmaleate + H2O (R03896, EC 4.2.1.35). Catalysed by 3-isopropylmalate/(R)-2-methylmalate dehydratase large subunit: leuC; 3-isopropylmalate/(R)-2-methylmalate dehydratase small subunit: leuD.
Step 3: 2-Methylmaleate => D-erythro-3-Methylmalate. 2-Methylmaleate + H2O <=> D-erythro-3-Methylmalate (R03898, EC 4.2.1.35). Catalysed by 3-isopropylmalate/(R)-2-methylmalate dehydratase large subunit: leuC; 3-isopropylmalate/(R)-2-methylmalate dehydratase small subunit: leuD.
Step 4: D-erythro-3-Methylmalate => 2-Oxobutanoate. 2-Oxobutanoate + CO2 + NADH + H+ <=> D-erythro-3-Methylmalate + NAD+ (R00994, EC 1.1.1.85). Catalysed by 3-isopropylmalate dehydrogenase: WHH00_07115.

Further reactions:
  N-Acetyl-L-glutamate => N-Acetyl-L-glutamate 5-phosphate. ATP + N-Acetyl-L-glutamate <=> ADP + N-Acetyl-L-glutamate 5-phosphate (R02649, EC 2.7.2.8). Catalysed by acetylglutamate kinase: argB (WHH00_11475).
  N-Acetyl-L-glutamate 5-phosphate => N-Acetyl-L-glutamate 5-semialdehyde. N-Acetyl-L-glutamate 5-semialdehyde + Orthophosphate + NADP+ <=> N-Acetyl-L-glutamate 5-phosphate + NADPH + H+ (R03443, EC 1.2.1.38). Catalysed by N-acetyl-gamma-glutamyl-phosphate reductase: argC (WHH00_11485).
  4-Phospho-L-aspartate => L-Aspartate 4-semialdehyde. L-Aspartate 4-semialdehyde + Orthophosphate + NADP+ <=> 4-Phospho-L-aspartate + NADPH + H+ (R02291, EC 1.2.1.11). Catalysed by aspartate-semialdehyde dehydrogenase: asd (WHH00_04750).
  2-Oxoglutarate <=> L-Glutamate. L-Alanine + 2-Oxoglutarate <=> Pyruvate + L-Glutamate (R00258, EC 2.6.1.2). Catalysed by alanine-synthesizing transaminase: WHH00_05650.
  2-Oxoglutarate => Succinyl-CoA. 2-Oxoglutarate + CoA + NAD+ <=> Succinyl-CoA + CO2 + NADH + H+ (R08549, EC 1.2.1.105). Catalysed by dihydrolipoyl dehydrogenase: lpdA (WHH00_10915); multifunctional 2-oxoglutarate metabolism enzyme: WHH00_06550.
  2-Oxoadipate => Glutaryl-CoA. 2-Oxoadipate + CoA + NAD+ <=> Glutaryl-CoA + CO2 + NADH + H+ (R01933, EC 1.2.1.-). Catalysed by dihydrolipoyl dehydrogenase: lpdA.
  Pyruvate => Acetyl-CoA. Pyruvate + CoA + NAD+ <=> Acetyl-CoA + CO2 + NADH + H+ (R00209, EC 1.2.1.104). Catalysed by pyruvate dehydrogenase E1 component: aceE (WHH00_02490), aceE (WHH00_07440); dihydrolipoyl dehydrogenase: lpdA; pyruvate dehydrogenase E2 component (dihydrolipoyllysine-residue acetyltransferase): sucB (WHH00_10920).
  3-Methyl-2-oxobutanoic acid => 2-Methylpropanoyl-CoA. 3-Methyl-2-oxobutanoic acid + CoA + NAD+ <=> 2-Methylpropanoyl-CoA + CO2 + NADH + H+ (R01210, EC 1.2.1.25). Catalysed by dihydrolipoyl dehydrogenase: lpdA; 2-oxoisovalerate dehydrogenase E2 component (dihydrolipoyl transacylase): WHH00_19160.
  (S)-3-Methyl-2-oxopentanoic acid => (S)-2-Methylbutanoyl-CoA. (S)-3-Methyl-2-oxopentanoic acid + CoA + NAD+ <=> (S)-2-Methylbutanoyl-CoA + CO2 + NADH + H+ (R03171, EC 1.2.1.25). Catalysed by dihydrolipoyl dehydrogenase: lpdA; 2-oxoisovalerate dehydrogenase E2 component (dihydrolipoyl transacylase): WHH00_19160.
  alpha-Isopropylmalate => (2R,3S)-3-Isopropylmalate. (2R,3S)-3-Isopropylmalate <=> alpha-Isopropylmalate (R10170, EC 4.2.1.33). Catalysed by 3-isopropylmalate/(R)-2-methylmalate dehydratase large subunit: leuC; 3-isopropylmalate/(R)-2-methylmalate dehydratase small subunit: leuD.
  (2R,3S)-3-Isopropylmalate => 4-Methyl-2-oxopentanoate. (2R,3S)-3-Isopropylmalate + NAD+ <=> 4-Methyl-2-oxopentanoate + CO2 + NADH + H+ (R10052, EC 1.1.1.85). Catalysed by 3-isopropylmalate dehydrogenase: WHH00_07115.
  4-Methyl-2-oxopentanoate => 3-Methylbutanoyl-CoA. 4-Methyl-2-oxopentanoate + CoA + NAD+ <=> 3-Methylbutanoyl-CoA + CO2 + NADH + H+ (R01651, EC 1.2.1.25). Catalysed by dihydrolipoyl dehydrogenase: lpdA; 2-oxoisovalerate dehydrogenase E2 component (dihydrolipoyl transacylase): WHH00_19160.
  2-(2'-Methylthio)ethylmalic acid <=> 3-(2'-Methylthio)ethylmalic acid (R08620, EC 4.2.1.170). Catalysed by 3-isopropylmalate/(R)-2-methylmalate dehydratase large subunit: leuC.
  2-(3'-Methylthio)propylmalic acid <=> 3-(3'-Methylthio)propylmalic acid (R08624, EC 4.2.1.170). Catalysed by 3-isopropylmalate/(R)-2-methylmalate dehydratase large subunit: leuC.
  2-(4'-Methylthio)butylmalic acid <=> 3-(4'-Methylthio)butylmalic acid (R08628, EC 4.2.1.170). Catalysed by 3-isopropylmalate/(R)-2-methylmalate dehydratase large subunit: leuC.
  2-(5'-Methylthio)pentylmalic acid <=> 3-(5'-Methylthio)pentylmalic acid (R08634, EC 4.2.1.170). Catalysed by 3-isopropylmalate/(R)-2-methylmalate dehydratase large subunit: leuC.
  2-(6'-Methylthio)hexylmalic acid <=> 3-(6'-Methylthio)hexylmalic acid (R08641, EC 4.2.1.170). Catalysed by 3-isopropylmalate/(R)-2-methylmalate dehydratase large subunit: leuC.
  2-(7'-Methylthio)heptylmalic acid <=> 3-(7'-Methylthio)heptylmalic acid (R08645, EC 4.2.1.170). Catalysed by 3-isopropylmalate/(R)-2-methylmalate dehydratase large subunit: leuC.

Modules complete in this genome:
  Valine/isoleucine biosynthesis, pyruvate => valine / 2-oxobutanoate => isoleucine (M00019)
  Ornithine biosynthesis, glutamate => ornithine (M00028)
  Citrate cycle, first carbon oxidation, oxaloacetate => 2-oxoglutarate (M00010)
  Citrate cycle, second carbon oxidation, 2-oxoglutarate => oxaloacetate (M00011)
  Leucine biosynthesis, 2-oxoisovalerate => 2-oxoisocaproate (M00432)
  Pyruvate oxidation, pyruvate => acetyl-CoA (M00307)
